SRR9274813.asm1 (Gibbons-Lab/2021_microbiome_course_data), a genome-scale metabolic model of an organism or community that the file does not name: subsystems with one or two reactions
The model file names no subsystems; reactions are grouped by the subsystem or pathway that their identifiers have in BiGG, VMH, KEGG or MetaCyc, so a group may be only a fragment of its pathway.

Pantothenate and CoA biosynthesis
- 2-Dehydropantoate <=> 3-Methyl-2-oxobutanoate + Formaldehyde in the cytosol. 2-dehydropantoate formaldehyde-lyase (3-methyl-2-oxobutanoate-forming) (EC 2.1.2.11, 4.1.2.12), no gene assigned.

Ubiquinone and other terpenoid-quinone biosynthesis
- 2-Oxoglutarate + H+ + Isochorismate <=> 2-Succinyl-6-hydroxy-2,4-cyclohexadiene-1-carboxylate + CO2 + Pyruvate in the cytosol. 2 succinyl 6 hydroxy 2 4 cyclohexadiene 1 carboxylate synthase (EC 2.2.1.9, 2.5.1.64, 4.1.1.71, 4.1.3.-, 4.2.99.20), no gene assigned.
- All-trans-Heptaprenyl diphosphate + Isopentenyl diphosphate => All-trans-Octaprenyl diphosphate + Diphosphate in the cytosol. R05611, no gene assigned.

Benzoate degradation
- Coenzyme A + 3-Oxoadipyl-CoA => Acetyl-CoA + Succinyl-CoA in the cytosol. 3-oxoadipyl-CoA thiolase (EC 2.3.1.16, 2.3.1.174), no gene assigned.
- 4-Carboxymuconolactone + H+ => 5-Oxo-4,5-dihydrofuran-2-acetate + CO2 in the cytosol. 4 carboxymuconolactone decarboxylase (EC 4.1.1.44), encoded by k141_14_80.

Energy Production and Conversion
- H2O + Salicin 6-phosphate <=> 2-(Hydroxymethyl)phenol + Beta D glucose 6 phosphate in the cytosol. Salicin 6-phosphate glucohydrolase, encoded by k141_41_88.
- Glyceraldehyde 3-phosphate + Nicotinamide adenine dinucleotide + Phosphate => 3-Phospho-D-glyceroyl phosphate + Nicotinamide adenine dinucleotide - reduced + H+ in the cytosol. Glyceraldehyde-3-phosphate dehydrogenase, encoded by k141_39_131.

Carbohydrate Metabolism
- Arbutin 6-phosphate + H2O => Beta D glucose 6 phosphate + Hydroquinone in the cytosol. Arbutin 6-phosphate glucohydrolase, encoded by k141_41_88.

Aminosugars metabolism
- N-Acetyl-D-glucosamine 6-phosphate <=> N-Acetyl-D-glucosamine 1-phosphate in the cytosol. Phosphoacetylglucosamine mutase (EC 5.4.2.3), encoded by k141_0_5.

Selenoamino acid metabolism
- O-Acetyl-L-serine + Selenide => Acetate + Selenocysteine in the cytosol. O3-Acetyl-L-serine acetate-lyase (adding hydrogen sulfide), cytosol (EC 2.5.1.47), encoded by k141_49_141.
- Nicotinamide adenine dinucleotide phosphate - reduced + Selenocysteine => L-Alanine + Nicotinamide adenine dinucleotide phosphate + Selenide in the cytosol. Selenocysteine lyase (nadph), encoded by k141_21_101.

Nucleotides
- DAMP + DATP <=> 2 DADP in the cytosol. Adenylate kinase (d form), encoded by k141_50_45.
- ADPglucose + H2O => AMP + D-Glucose 1-phosphate + 2 H+ in the cytosol. ADPglucose diphosphatase (EC 3.6.1.13, 3.6.1.21, 3.6.1.9), encoded by k141_21_134.

Amino acid metabolism: Cysteine and Methionine metabolism
- O Acetyl L homoserine + Hydrogen sulfide => Acetate + L-Homocysteine + H+ in the cytosol. O-aceytlhomoserine thiol lyase, encoded by k141_49_29.

IMP Biosynthesis
- 5-amino-1-(5-phospho-D-ribosyl)imidazole + CO2 <=> 5-amino-1-(5-phospho-D-ribosyl)imidazole-4-carboxylate + H+ in the cytosol. Phosphoribosylaminoimidazole carboxylase (EC 4.1.1.21), encoded by k141_49_112 or k141_49_113 or (k141_49_112 and k141_49_113).

Stickland Reaction
- (S)-3-Methyl-2-oxopentanoate + L-Glutamate <=> 2-Oxoglutarate + L-Isoleucine in the cytosol. Branched-chain-amino-acid transaminase, encoded by k141_21_68 or k141_41_78.
- 2-Oxoglutarate + D-Alanine <=> D-Glutamate + Pyruvate in the cytosol. D-alanine transaminase (EC 2.6.1.21), encoded by k141_43_116.

Glycerolipid metabolism
- D-Glyceraldehyde + H+ + Nicotinamide adenine dinucleotide phosphate - reduced <=> Glycerol + Nicotinamide adenine dinucleotide phosphate in the cytosol. Alcohol dehydrogenase  glycerol  NADP (EC 1.1.1.2, 1.1.1.21, 1.1.1.372, 1.1.1.72), encoded by k141_14_107 or k141_38_18 or k141_39_44 or k141_49_229 or k141_50_68.
- ATP + Dihydroxyacetone => ADP + Dihydroxyacetone phosphate + H+ in the cytosol. Dihydroxyacetone kinase (EC 2.7.1.29), encoded by k141_6_22.

Other Amino Acid Metabolism
- Acetamide + H2O => Acetate + Ammonium in the cytosol. Amidase (EC 3.5.1.4), encoded by k141_43_94.
- Choline + Nicotinamide adenine dinucleotide => Betaine aldehyde + H+ + Nicotinamide adenine dinucleotide - reduced in the cytosol. Choline dehydrogenase (EC 1.1.1.1), encoded by k141_49_229 or k141_50_68.

Phenylalanine, tyrosine and tryptophan biosynthesis
- Chorismate + Ammonium => Anthranilate + H2O + H+ + Pyruvate in the cytosol. Anthranilate synthase 2 (EC 4.1.3.27), encoded by k141_21_23 or k141_41_46 or (k141_21_23 and k141_41_46).

Cofactor and Prosthetic Group Biosynthesis, Pantothenate and CoA Biosynthesis
- ATP + H+ + Pantetheine 4'-phosphate => Dephospho-CoA + Diphosphate in the cytosol. ATP:pantetheine-4'-phosphate adenylyltransferase (EC 2.7.7.3), encoded by k141_41_238.

Alanine, aspartate and glutamate metabolism
- L-Aspartate + H+ => L-Alanine + CO2 in the cytosol. Aspartate 4-decarboxylase (EC 4.1.1.12), encoded by k141_36_24.

Cell Envelope Biosynthesis, Cellulose Metabolism
- Cellobiose + H2O => 2 D-Glucose in the periplasm. Beta glucosidase  periplasmic, encoded by k141_36_7.

Cellulose Metabolism
- Cellobiose + Phosphate <=> D-Glucose 1-phosphate + D-Glucose in the cytosol. Cellobiose phosphorylase (EC 2.4.1.20), encoded by k141_49_189.

Carbon metabolism
- Carbon monoxide + 2 Oxidized ferredoxin + H2O <=> CO2 + 2 Reduced ferredoxin + 2 H+ in the cytosol. MNXR26399, no gene assigned.

Heavy Metal Tolerance
- Copper [cytosol] + H+ [periplasm] + Potassium [periplasm] => Copper [periplasm] + H+ [cytosol] + Potassium [cytosol]. Copper  Cu2  transport out via proton antiport  periplasm, encoded by k141_39_95.

One carbon pool by folate
- 7,8-Dihydrofolate + H+ + Nicotinamide adenine dinucleotide - reduced => Nicotinamide adenine dinucleotide + 5,6,7,8-Tetrahydrofolate in the cytosol. Dihydrofolate reductase (NAD+) (EC 1.5.1.3), encoded by k141_49_243.
- S Aminomethyldihydrolipoylprotein CH6NS2X + 5,6,7,8-Tetrahydrofolate => Dihydrolipolprotein H2S2X + 5,10-Methylenetetrahydrofolate + Ammonium in the cytosol. Glycine cleavage complex (EC 2.1.2.10), encoded by k141_4_18.

Alternate Carbon, Ascorbate and Aldarate Metabolism
- 2,5-diketo-D-gluconate + H+ + Nicotinamide adenine dinucleotide phosphate - reduced => 2-Dehydro-D-gluconate + Nicotinamide adenine dinucleotide phosphate in the cytosol. 2 5 diketo D gluconate reductase, encoded by k141_39_44.
- D-Glucuronate + H2O + Nicotinamide adenine dinucleotide <=> D-Glucarate + 2 H+ + Nicotinamide adenine dinucleotide - reduced in the cytosol. Glucoronate dehydrogenase, no gene assigned.

Alternate Carbon and Nitrogen source, D Amino acids Metabolism
- L-Methionine <=> D-Methionine in the cytosol. Methionine racemase, no gene assigned.

NAD Metabolism
- Deamino-NAD+ + H2O => AMP + 2 H+ + Nicotinate D-ribonucleotide in the cytosol. Deamino-NAD+ nucleotidohydrolase (EC 3.6.1.22, 3.6.1.9), encoded by k141_4_16.
- ATP + Deamino-NAD+ + L-Glutamine + H2O => AMP + L-Glutamate + H+ + Nicotinamide adenine dinucleotide + Diphosphate in the cytosol. Nicotinate-mononucleotide adenylyltransferase (EC 6.3.5.1), encoded by k141_8_9.

Pyrimidine catabolism
- 5,6-dihydrouracil + Nicotinamide adenine dinucleotide phosphate <=> H+ + Nicotinamide adenine dinucleotide phosphate - reduced + Uracil in the cytosol. Dihydrouracil dehydrogenase (NADP) (EC 1.3.1.2), encoded by k141_21_47 or (k141_21_47 and k141_41_65).

Fatty Acid Degradation
- ATP + Coenzyme A + Tetradecanoate (n-C14:0) => AMP + Diphosphate + Tetradecanoyl-CoA (n-C14:0CoA) in the cytosol. Fatty acid  CoA ligase  tetradecanoate, encoded by k141_21_33 or k141_21_38 or k141_21_90 or k141_38_7.
- (R)-3-Hydroxybutyryl-CoA + H2O => (R)-3-Hydroxybutanoate + Coenzyme A + H+ in the cytosol. R hydroxy acyl CoA thioesterase  C40, encoded by k141_49_218.

Transport, solvent extrusion
- Formaldehyde [cytosol] + H+ [periplasm] => Formaldehyde [periplasm] + H+ [cytosol]. Formaldehyde extrusion  pp, encoded by k141_39_80.

Methane metabolism
- Formate + Nicotinamide adenine dinucleotide => CO2 + Nicotinamide adenine dinucleotide - reduced in the cytosol. Formate dehydrogenase (EC 1.2.1.2), encoded by k141_50_79.

Cholesterol metabolism
- Farnesyl diphosphate + Isopentenyl diphosphate => Geranylgeranyl diphosphate + Diphosphate in the cytosol. Farnesyltranstransferase (EC 2.5.1.29), encoded by k141_39_195 or k141_39_20.

Lysine degradation
- Glutaryl-CoA mitochondria <=> Crotonoyl-CoA + CO2 + H+ in the cytosol. GCDH, no gene assigned.

Glucan Metabolism
- Beta-1,3/1,4-glucan (Barley, n=4, Glc beta1->3,4 Glc) + 3 H2O => 4 D-Glucose in the cytosol. Glucan hydrolysis by beta-1,4- and beta-1,3 glucosidase, encoded by k141_36_4 or k141_36_7.
- Beta-1,3/1,4-glucan (Barley, n=6, Glc beta1->3,4 Glc) + 5 H2O => 6 D-Glucose in the cytosol. Glucan hydrolysis by beta-1,4- and beta-1,3 glucosidase, encoded by k141_36_4 or k141_36_7.

Putative Transporters
- 4-Aminobutanoate [cytosol] + L-Glutamate [extracellular space] <=> 4-Aminobutanoate [extracellular space] + L-Glutamate [cytosol]. 4-aminobutyrate/glutamate antiport, encoded by k141_0_3.

Hydrogen production
- H+ + Nicotinamide adenine dinucleotide phosphate - reduced <=> Hydrogen + Nicotinamide adenine dinucleotide phosphate in the cytosol. Bidirectional [NiFe] Hydrogenase (EC 1.12.1.3, 1.12.1.5), no gene assigned.

Sulfite metabolism
- Mercaptopyruvate + Sulfite => Pyruvate + Thiosulfate in the cytosol. 3-Mercaptopyruvate:Cyanide Sulfurtransferase, no gene assigned.

Citrate cycle (TCA cycle)
- Isocitrate + Nicotinamide adenine dinucleotide <=> 2-Oxoglutarate + CO2 + Nicotinamide adenine dinucleotide - reduced in the cytosol. Isocitrate dehydrogenase (NAD) (EC 1.1.1.286, 1.1.1.41), encoded by k141_4_21.

Lipids
- Acetyl-CoA + 17 H+ + 6 Malonyl CoA + 12 Nicotinamide adenine dinucleotide phosphate - reduced => 6 CO2 + 7 Coenzyme A + 5 H2O + 12 Nicotinamide adenine dinucleotide phosphate + Tetradecanoate (n-C14:0) in the cytosol. B-ketoacyl synthetase (n-C14:0) (EC 2.3.1.41), encoded by k141_30_42.

Fatty acid elongation
- Acetyl-CoA + 20 H+ + 7 Malonyl CoA + 14 Nicotinamide adenine dinucleotide phosphate - reduced => 7 CO2 + 8 Coenzyme A + 6 H2O + Hexadecanoate (n-C16:0) + 14 Nicotinamide adenine dinucleotide phosphate in the cytosol. B-ketoacyl synthetase (palmitate, n-C16:0) (EC 2.3.1.41, 2.3.1.85), encoded by k141_30_42.

L-alpha-aminoadipic acid (L-AAA) biosynthesis
- 2-Oxoglutarate + L-Lysine <=> L 2 Aminoadipate 6 semialdehyde + L-Glutamate in the cytosol. R00457, no gene assigned.

Laminarine Metabolism
- H2O + Laminaribiose => 2 D-Glucose in the cytosol. Laminaribiase, encoded by k141_36_4 or k141_36_7.

Alternate Carbon
- D-Mannose <=> D-Glucose in the cytosol. Manose epimerase, encoded by k141_41_98.

Terpenoid backbone biosynthesis
- 2-C-methyl-D-erythritol 2,4-cyclodiphosphate + Reduced ferredoxin + H+ <=> Oxidized ferredoxin + 1-hydroxy-2-methyl-2-(E)-butenyl 4-diphosphate + H2O in the cytosol. MECDPDH4E, encoded by k141_39_17.
- 2-C-methyl-D-erythritol 2,4-cyclodiphosphate + Nicotinamide adenine dinucleotide phosphate - reduced => 1-hydroxy-2-methyl-2-(E)-butenyl 4-diphosphate + H2O + Nicotinamide adenine dinucleotide phosphate in the cytosol. 2C-methyl-D-erythritol 2,4 cyclodiphosphate dehydratase, encoded by k141_39_17.

Mannitol Metabolism
- D-Mannitol + Nicotinamide adenine dinucleotide => D-Fructose + H+ + Nicotinamide adenine dinucleotide - reduced in the cytosol. Mannitol dehydrogenase (fructose) (EC 1.1.1.11, 1.1.1.67), encoded by k141_50_72.
- D-Mannitol + Nicotinamide adenine dinucleotide <=> H+ + D-Mannose + Nicotinamide adenine dinucleotide - reduced in the cytosol. Mannitol dehydrogenase (EC 1.1.1.255), encoded by k141_50_72.

Cofactor biosynthesis: Folate biosynthesis
- 2 H+ + 5,10-Methylenetetrahydrofolate + Nicotinamide adenine dinucleotide phosphate - reduced => 5-Methyltetrahydrofolate + Nicotinamide adenine dinucleotide phosphate in the cytosol. 5, 10 methylenetetrahydrofolate reductase NADPH (EC 1.5.1.20), encoded by k141_21_54.

Nicotinate and nicotinamide metabolism
- H+ + Nicotinate + 5-Phospho-alpha-D-ribose 1-diphosphate <=> Nicotinate D-ribonucleotide + Diphosphate in the cytosol. NAPRTase (rev) (EC 2.4.2.11), encoded by k141_41_240.

Channel-type facilitator
- Nitrite [cytosol] <=> Nitrite [extracellular space]. Nitrite transport, extracellular, no gene assigned.
- Zinc [extracellular space] => Zinc [cytosol]. Cation Diffusion Facilitator (Cdf) Tcdb:2.A.4.2.3, encoded by k141_14_92.

beta-Alanine metabolism
- L-Carnosine + H2O => Beta-Alanine + L-Histidine in the cytosol. Nalpha-(beta-alanyl)-L-histidine hydrolase IR, encoded by k141_30_51.

Other
- H+ + Ammonia <=> Ammonium in the cytosol. Ammomnium proton dissociation, spontaneous (no gene).

NO3 transport
- Nitrate [extracellular space] <=> Nitrate [cytosol]. Nitrate transport, extracellular, no gene assigned.

Biomass and maintenance functions
- ATP + H2O => ADP + H+ + Phosphate in the cytosol. Nucleoside-triphosphatase (ATP) (EC 3.6.1.15, 3.6.1.3, 3.6.1.5, 3.6.1.8, 3.6.3.1, 3.6.3.10, 3.6.3.11, 3.6.3.12, 3.6.3.14, 3.6.3.15, 3.6.3.16, 3.6.3.17, 3.6.3.18, 3.6.3.19, 3.6.3.2, 3.6.3.20, 3.6.3.21, 3.6.3.22, 3.6.3.23, 3.6.3.24, 3.6.3.25, 3.6.3.26, 3.6.3.27, 3.6.3.28, 3.6.3.29, 3.6.3.3, 3.6.3.30, 3.6.3.31, 3.6.3.32, 3.6.3.33, 3.6.3.34, 3.6.3.35, 3.6.3.36, 3.6.3.37, 3.6.3.38, 3.6.3.39, 3.6.3.4, 3.6.3.40, 3.6.3.41, 3.6.3.42, 3.6.3.43, 3.6.3.44, 3.6.3.46, 3.6.3.47, 3.6.3.48, 3.6.3.49, 3.6.3.5, 3.6.3.50, 3.6.3.51, 3.6.3.52, 3.6.3.53, 3.6.3.54, 3.6.3.6, 3.6.3.7, 3.6.3.8, 3.6.3.9, 3.6.4.1, 3.6.4.10, 3.6.4.11, 3.6.4.12, 3.6.4.13, 3.6.4.2, 3.6.4.3, 3.6.4.4, 3.6.4.5, 3.6.4.6, 3.6.4.7, 3.6.4.8, 3.6.4.9), encoded by k141_20_12.
- ATP + H2O => ADP + H+ + Phosphate in the cytosol. ATP maintenance requirement (EC 3.6.1.15, 3.6.1.3, 3.6.1.5), no gene assigned.

ORN transport
- ATP [cytosol] + H2O [cytosol] + Ornithine [extracellular space] => ADP [cytosol] + H+ [cytosol] + Ornithine [cytosol] + Phosphate [cytosol]. Ornithine transport via ABC system (EC 3.6.3.21), encoded by k141_49_123.

Vitamin B6 metabolism
- 2-Oxoglutarate + Pyridoxamine 5'-phosphate => D-Glutamate + Pyridoxal 5'-phosphate in the cytosol. P52O, no gene assigned.

Aromatic Acid Breakdown
- Phenylacetic acid [extracellular space] <=> Phenylacetic acid [periplasm]. Phenylacetic acid transport via outer membrane porin, no gene assigned.

TCA cycle
- ATP + Bicarbonate + Pyruvate => ADP + H+ + Oxaloacetate + Phosphate in the cytosol. Pyruvate carboxylase (EC 6.4.1.1), encoded by k141_50_132.
- Dihydrolipoamide + Nicotinamide adenine dinucleotide => H+ + Lipoamide + Nicotinamide adenine dinucleotide - reduced in the cytosol. Pyruvate dehydrogenase (dihydrolipoamide dehydrogenase) reversible (EC 1.8.1.4), encoded by k141_30_49.

Phenylalanine metabolism
- H2O + O2 + Phenethylamine => Hydrogen peroxide + Ammonium + Phenylacetaldehyde in the cytosol. Phenethylamine oxidase (EC 1.4.3.21, 1.4.3.22, 1.4.3.4, 1.4.3.6), no gene assigned.

Aromatic Compounds Degradation, Phenylacetyl CoA Catabolom
- H2O + Phenethylamine + Pyrroloquinoline-quinone => Ammonium + Phenylacetaldehyde + Reduced pyrroloquinoline-quinone in the periplasm. Phenethylamine pqq  oxidoreductase  deaminating, no gene assigned.

Pyruvate metabolism/TCA Reactions
- Bicarbonate + Phosphoenolpyruvate => Oxaloacetate + Phosphate in the cytosol. Phosphoenolpyruvate carboxylase, encoded by k141_41_33.

Calvin cycle/Pentose phosphate pathway
- D-Fructose 6-phosphate + Phosphate => Acetyl phosphate + D-Erythrose 4-phosphate + H2O in the cytosol. Phosphoketolase (fructose-6-phosphate utilizing), encoded by k141_21_128.

Propanoate metabolism
- ATP + Bicarbonate + Propanoyl-CoA => ADP + H+ + (S)-Methylmalonyl-CoA + Phosphate in the cytosol. Propionyl-CoA carboxylase (EC 6.4.1.3), encoded by k141_50_131 or (k141_50_131 and k141_50_132).

Inorganic polyphosphates metabolism
- 47 GDP + Polyphosphate 50 => 47 GTP + Inorganic triphosphate in the cytosol. Polyphosphate utilization  GDP dependent, encoded by k141_41_143.
- 47 ATP + Inorganic triphosphate <=> 47 ADP + Polyphosphate 50 in the cytosol. Polyphosphate kinase  PolyP synthesis, encoded by k141_41_143.

CoA Biosynthesis
- D-4'-Phosphopantothenate + ATP + L-Cysteine => N-((R)-4-Phosphopantothenoyl)-L-cysteine + AMP + H+ + Diphosphate in the cytosol. 4'-Phosphopantothenate:L-cysteine ligase (EC 6.3.2.5), encoded by k141_49_147.

Translation
- Alpha-D-Ribose 5-phosphate + Uracil => H2O + Pseudouridine 5 phosphate in the cytosol. Pseudouridylate synthase, encoded by k141_39_70 or k141_49_151.

Raffinose Metabolism
- H2O + Raffinose => D-Fructose + Melibiose in the cytosol. Raffinose hydrolyzing enzyme (EC 3.2.1.26), encoded by k141_39_36.

Alternate Carbon source
- H2O + Raffinose => D-Fructose + Melibiose in the periplasm. Raffinose hydrolase (EC 3.2.1.26), encoded by k141_39_36.

Oxidoreduction of electron transfer metabolites
- H+ + Nicotinamide adenine dinucleotide phosphate - reduced + Succinyl-CoA <=> Coenzyme A + Nicotinamide adenine dinucleotide phosphate + Succinic semialdehyde in the cytosol. Succinyl-coA reductase (NADPH) (EC 1.2.1.76), encoded by k141_50_68.

MAL transport
- L-Malate [cytosol] + Succinate [extracellular space] <=> L-Malate [extracellular space] + Succinate [cytosol]. SUCMALt, no gene assigned.

Phosphate and sulfur
- 3 H2O + Hydrogen sulfide + 3 Nicotinamide adenine dinucleotide phosphate <=> 5 H+ + 3 Nicotinamide adenine dinucleotide phosphate - reduced + Sulfite in the cytosol. Sulfite reductase  NADPH2 (EC 1.8.1.2), no gene assigned.

Thiamin Biosynthesis
- L-Cysteine + 1-deoxy-D-xylulose + L-Tyrosine => 4-Hydroxy-benzyl alcohol + 4-Methyl-5-(2-hydroxyethyl)-thiazole + CO2 + H2O + 2 H+ + Ammonium + Pyruvate in the cytosol. THZSN, encoded by k141_41_105.

Tryptophan metabolism
- 2-Oxoglutarate + L-Tryptophan <=> L-Glutamate + Indolepyruvate in the cytosol. Tryptophan transaminase (EC 2.6.1.27), encoded by k141_14_55 or k141_36_24 or k141_41_204 or k141_50_141.

Aminosugar metabolism
- H2O + UDP-N-acetyl-D-glucosamine <=> N-Acetyl-D-mannosamine + H+ + UDP in the cytosol. UDP-N-acetyl-D-glucosamine 2-epimerase (Hydrolysis) (EC 3.2.1.183, 5.1.3.14, 5.1.3.7), encoded by k141_49_192.
- UDP-N-acetyl-D-glucosamine <=> UDP-N-acetyl-D-galactosamine in the cytosol. UDP-N-acetylglucosamine 4-epimerase (EC 5.1.3.2, 5.1.3.7), encoded by k141_49_240.

Peptidoglycan Metabolism
- Undecaprenyl-diphospho-N-acetylmuramoyl-L-alanyl-gamma-D-glutamyl-L-lysyl-D-alanyl-D-alanine + UDP-N-acetyl-D-glucosamine => H+ + Undecaprenyl-diphospho-N-acetylmuramoyl-(N-acetylglucosamine)-L-alanyl-gamma-D-glutamyl-L-lysyl-D-alanyl-D-alanine + UDP in the cytosol. UDP-N-acetylglucosamine-N-acetylmuramyl-(pentapeptide)pyrophosphoryl-undecaprenol N-acetylglucosamine transferase (EC 2.4.1.227), encoded by k141_39_110.

Coenzymes and prosthetic groups
- 5-amino-1-(5-phospho-D-ribosyl)imidazole + H2O => 4-Amino-5-hydroxymethyl-2-methylpyrimidine + Glycolaldehyde + 0.5 O2 + Phosphate in the cytosol. 4 amino 5 hydroxymethyl 2 methylpyrimidine synthetase, no gene assigned.